lane122s000604_bin.1.o (franciscozorrilla/soil_auxo): Anaplerotic Reactions
Organism: an organism or community that the file does not name
5 reactions and 5 genes.
The model file names no subsystems; reactions are grouped by the subsystem or pathway that their identifiers have in BiGG, VMH, KEGG or MetaCyc, so a group may be only a fragment of its pathway.

reaction | equation | compartment | EC | gene rule | PMID
Isocitrate lyase | Isocitrate => Glyoxylate + Succinate | cytosol | 4.1.3.1 | k141_161938_flag_1_multi_2_0000_len_1567_1 | -
Malate synthase | Acetyl-CoA + Glyoxylate + H2O => CoA + H+ + L-Malate | cytosol | 2.3.3.9 | k141_113546_flag_1_multi_3_0000_len_2852_1 | -
Malic enzyme (NADP) | L-Malate + NADP+ => CO2 + NADPH + Pyruvate | cytosol | 1.1.1.40 | k141_219107_flag_1_multi_2_0000_len_2113_4 | -
Inorganic diphosphatase | H2O + Diphosphate => H+ + 2 Phosphate | cytosol | 3.6.1.1 | k141_268610_flag_1_multi_1_0000_len_2087_2 or k141_443200_flag_1_multi_2_9951_len_5055_7 | -
Inorganic triphosphatase | H2O + Inorganic triphosphate => H+ + Phosphate + Diphosphate | cytosol | 3.6.1.25 | k141_443200_flag_1_multi_2_9951_len_5055_7 | -